Pathway: Amino sugar and nucleotide sugar metabolism - Chlamydia trachomatis L2b/795
KEGG pathway ctlb00520
Organism: Chlamydia trachomatis L2b/795 (Prokaryotes > Bacteria > Chlamydiota > Chlamydia)
Projected from a reference pathway through KEGG orthologs, so not all of it need apply to this organism.
Class: Metabolism > Glycan biosynthesis and metabolism

UDP-GlcNAc biosynthesis, prokaryotes, Fru-6P => UDP-GlcNAc (module M00909, complete in this genome)
1. D-Fructose 6-phosphate => D-Glucosamine 6-phosphate. L-Glutamine + D-Fructose 6-phosphate <=> L-Glutamate + D-Glucosamine 6-phosphate (R00768, EC 2.6.1.16). Catalysed by glutamine---fructose-6-phosphate transaminase (isomerizing): L2B795_00868.
2. D-Glucosamine 6-phosphate <=> alpha-D-Glucosamine 1-phosphate. alpha-D-Glucosamine 1-phosphate <=> D-Glucosamine 6-phosphate (R02060, EC 5.4.2.10). Catalysed by phosphoglucosamine mutase: L2B795_00867.
3. alpha-D-Glucosamine 1-phosphate => N-Acetyl-alpha-D-glucosamine 1-phosphate. Acetyl-CoA + alpha-D-Glucosamine 1-phosphate <=> CoA + N-Acetyl-alpha-D-glucosamine 1-phosphate (R05332, EC 2.3.1.157). Catalysed by glucosamine-1-phosphate N-acetyltransferase: L2B795_00660.
4. N-Acetyl-alpha-D-glucosamine 1-phosphate => UDP-N-acetyl-alpha-D-glucosamine. UTP + N-Acetyl-alpha-D-glucosamine 1-phosphate <=> Diphosphate + UDP-N-acetyl-alpha-D-glucosamine (R00416, EC 2.7.7.23). Catalysed by UDP-N-acetylglucosamine/UDP-N-acetylgalactosamine diphosphorylase: L2B795_00755.

UDP-MurNAc biosynthesis, Fru-6P => UDP-MurNAc (module M00995, partly present)
1. D-Fructose 6-phosphate => D-Glucosamine 6-phosphate. Reaction R00768 (L2B795_00868), as in step 1 of module M00909.
2. D-Glucosamine 6-phosphate <=> alpha-D-Glucosamine 1-phosphate. Reaction R02060 (L2B795_00867), as in step 2 of module M00909.
3. alpha-D-Glucosamine 1-phosphate => N-Acetyl-alpha-D-glucosamine 1-phosphate. Reaction R05332 (L2B795_00660), as in step 3 of module M00909.
4. N-Acetyl-alpha-D-glucosamine 1-phosphate => UDP-N-acetyl-alpha-D-glucosamine. Reaction R00416 (L2B795_00755), as in step 4 of module M00909.
5. UDP-N-acetyl-alpha-D-glucosamine => UDP-N-acetyl-3-(1-carboxyvinyl)-D-glucosamine. Phosphoenolpyruvate + UDP-N-acetyl-alpha-D-glucosamine <=> UDP-N-acetyl-3-(1-carboxyvinyl)-D-glucosamine + Orthophosphate (R00660, EC 2.5.1.7). Catalysed by UDP-N-acetylglucosamine 1-carboxyvinyltransferase: L2B795_00475.
6. UDP-N-acetyl-3-(1-carboxyvinyl)-D-glucosamine => UDP-N-acetylmuramate. UDP-N-acetylmuramate + NAD+ <=> UDP-N-acetyl-3-(1-carboxyvinyl)-D-glucosamine + NADH + H+ (R03191, EC 1.3.1.98). Catalysed by UDP-N-acetylmuramate dehydrogenase: L2B795_00884. Alternatively: UDP-N-acetylmuramate + NADP+ <=> UDP-N-acetyl-3-(1-carboxyvinyl)-D-glucosamine + NADPH + H+ (R03192, EC 1.3.1.98). Catalysed by UDP-N-acetylmuramate dehydrogenase: L2B795_00884.

Further reactions
  N-Acetyl-alpha-D-galactosamine 1-phosphate <=> UDP-N-acetyl-D-galactosamine. UTP + N-Acetyl-alpha-D-galactosamine 1-phosphate <=> Diphosphate + UDP-N-acetyl-D-galactosamine (R10183, EC 2.7.7.83). Catalysed by UDP-N-acetylglucosamine/UDP-N-acetylgalactosamine diphosphorylase: L2B795_00755.
  D-Mannose 6-phosphate <=> D-Mannose 1-phosphate (R01818, EC 5.4.2.8). Catalysed by phosphomannomutase: L2B795_00301.
  alpha-D-Glucose 6-phosphate <=> beta-D-Fructose 6-phosphate (R02740, EC 5.3.1.9). Catalysed by glucose-6-phosphate isomerase: L2B795_00392.
  alpha-D-Glucose 6-phosphate <=> D-Fructose 6-phosphate (R13199, EC 5.3.1.9). Catalysed by glucose-6-phosphate isomerase: L2B795_00392.
  D-Glucose 1-phosphate <=> ADP-glucose. ATP + D-Glucose 1-phosphate <=> Diphosphate + ADP-glucose (R00948, EC 2.7.7.27). Catalysed by glucose-1-phosphate adenylyltransferase: L2B795_00514.

Modules complete in this genome
  UDP-GlcNAc biosynthesis, prokaryotes, Fru-6P => UDP-GlcNAc (M00909)
